# Biosynthesis of amino acids - Ctenopharyngodon idella (grass carp)
KEGG pathway cide01230
Organism: Ctenopharyngodon idella (grass carp) (Eukaryotes > Animals > Fishes > Cypriniformes)
Projected from a reference pathway through KEGG orthologs, so not all of it need apply to this organism.
Class: Pathway map

Glycolysis, core module involving three-carbon compounds (module M00002, complete in this genome)
1) Glycerone phosphate <=> D-Glyceraldehyde 3-phosphate. D-Glyceraldehyde 3-phosphate <=> Glycerone phosphate (R01015, EC 5.3.1.1). Catalysed by triosephosphate isomerase (TIM): tpi1b (127496639), tpi1a (127501463).
2) D-Glyceraldehyde 3-phosphate <=> 3-Phospho-D-glyceroyl phosphate. D-Glyceraldehyde 3-phosphate + Orthophosphate + NAD+ <=> 3-Phospho-D-glyceroyl phosphate + NADH + H+ (R01061, EC 1.2.1.12). Catalysed by glyceraldehyde 3-phosphate dehydrogenase (phosphorylating): gapdh (127497273).
3) 3-Phospho-D-glyceroyl phosphate <=> 3-Phospho-D-glycerate. ATP + 3-Phospho-D-glycerate <=> ADP + 3-Phospho-D-glyceroyl phosphate (R01512, EC 2.7.2.3). Catalysed by phosphoglycerate kinase: pgk1 (127503600).
4) 3-Phospho-D-glycerate <=> 2-Phospho-D-glycerate. 2-Phospho-D-glycerate <=> 3-Phospho-D-glycerate (R01518, EC 5.4.2.11). Catalysed by 2,3-bisphosphoglycerate-dependent phosphoglycerate mutase: pgam2 (127503707), pgam1b (127519784), pgam1a (127524860).
5) 2-Phospho-D-glycerate <=> Phosphoenolpyruvate. 2-Phospho-D-glycerate <=> Phosphoenolpyruvate + H2O (R00658, EC 4.2.1.11). Catalysed by enolase 1/2/3: eno2 (127501459), eno1a (127505073), eno3 (127505601), eno1b (127514027); enolase 4: eno4 (127498304).
6) Phosphoenolpyruvate => Pyruvate. ATP + Pyruvate <=> ADP + Phosphoenolpyruvate (R00200, EC 2.7.1.40). Catalysed by pyruvate kinase: pklr (127497505), 127499457, 127499716, pkmb (127507411).

Urea cycle (module M00029, complete in this genome)
1) Ammonia => Carbamoyl phosphate. 2 ATP + Ammonia + CO2 + H2O <=> 2 ADP + Orthophosphate + Carbamoyl phosphate (R00149, EC 6.3.4.16). Catalysed by carbamoyl-phosphate synthase (ammonia): cps1 (127519252).
2) Carbamoyl phosphate + L-Ornithine => L-Citrulline. Carbamoyl phosphate + L-Ornithine <=> Orthophosphate + L-Citrulline (R01398, EC 2.1.3.3). Catalysed by ornithine carbamoyltransferase: otc (127519095).
3) L-Citrulline + L-Aspartate => N-(L-Arginino)succinate. ATP + L-Citrulline + L-Aspartate <=> AMP + Diphosphate + N-(L-Arginino)succinate (R01954, EC 6.3.4.5). Catalysed by argininosuccinate synthase: ass1 (127513097).
4) N-(L-Arginino)succinate => L-Arginine + Fumarate. N-(L-Arginino)succinate <=> Fumarate + L-Arginine (R01086, EC 4.3.2.1). Catalysed by argininosuccinate lyase: asl (127503186).
5) L-Arginine => L-Ornithine + Urea. L-Arginine + H2O <=> L-Ornithine + Urea (R00551, EC 3.5.3.1). Catalysed by arginase: arg1 (127524079), arg2 (127524453).

Pentose phosphate pathway, non-oxidative phase, fructose-6P => ribose-5P (module M00007, complete in this genome)
1) D-Fructose 6-phosphate + D-Glyceraldehyde 3-phosphate <=> D-Erythrose 4-phosphate + D-Xylulose 5-phosphate (R01067, EC 2.2.1.1). Catalysed by transketolase: tktb (127505340), tkta (127522511).
2) D-Erythrose 4-phosphate + D-Fructose 6-phosphate <=> Sedoheptulose 7-phosphate + D-Glyceraldehyde 3-phosphate. Sedoheptulose 7-phosphate + D-Glyceraldehyde 3-phosphate <=> D-Erythrose 4-phosphate + D-Fructose 6-phosphate (R08575, EC 2.2.1.2). Catalysed by transaldolase: taldo1 (127499529).
3) Sedoheptulose 7-phosphate + D-Glyceraldehyde 3-phosphate <=> D-Ribose 5-phosphate + D-Xylulose 5-phosphate (R01641, EC 2.2.1.1). Catalysed by transketolase: tktb, tkta.
4) D-Xylulose 5-phosphate <=> D-Ribulose 5-phosphate. D-Ribulose 5-phosphate <=> D-Xylulose 5-phosphate (R01529, EC 5.1.3.1). Catalysed by ribulose-phosphate 3-epimerase: rpe (127518606).
5) D-Ribulose 5-phosphate <=> D-Ribose 5-phosphate. D-Ribose 5-phosphate <=> D-Ribulose 5-phosphate (R01056, EC 5.3.1.6). Catalysed by ribose 5-phosphate isomerase A: rpia (127525286).

Citrate cycle, first carbon oxidation, oxaloacetate => 2-oxoglutarate (module M00010, complete in this genome)
1) Oxaloacetate + Acetyl-CoA => Citrate. Citrate + CoA <=> Acetyl-CoA + H2O + Oxaloacetate (R00351, EC 2.3.3.1). Catalysed by citrate synthase: cs (127504453).
2) Citrate => Isocitrate. Citrate <=> cis-Aconitate + H2O (R01325, EC 4.2.1.3). Catalysed by aconitate hydratase: aco1 (127515593), aco2 (127523746). Then: Isocitrate <=> cis-Aconitate + H2O (R01900, EC 4.2.1.3). Catalysed by aconitate hydratase: aco1, aco2. Alternatively: Citrate <=> Isocitrate (R01324, EC 4.2.1.3). Catalysed by aconitate hydratase: aco1, aco2.
3) Isocitrate => 2-Oxoglutarate. Isocitrate + NADP+ <=> Oxalosuccinate + NADPH + H+ (R01899, EC 1.1.1.42). Catalysed by isocitrate dehydrogenase: idh2 (127499566), idh1 (127518453). Then: Oxalosuccinate <=> 2-Oxoglutarate + CO2 (R00268, EC 1.1.1.42). Catalysed by isocitrate dehydrogenase: idh2, idh1. Alternatively: Isocitrate + NADP+ <=> 2-Oxoglutarate + CO2 + NADPH + H+ (R00267, EC 1.1.1.42). Catalysed by isocitrate dehydrogenase: idh2, idh1. Alternatively: Isocitrate + NAD+ <=> 2-Oxoglutarate + CO2 + NADH + H+ (R00709, EC 1.1.1.41). Catalysed by isocitrate dehydrogenase (NAD+): idh3b (127503387), idh3g (127504537), 127505512, idh3a (127506996).

Serine biosynthesis, glycerate-3P => serine (module M00020, complete in this genome)
1) 3-Phospho-D-glycerate <=> 3-Phosphonooxypyruvate. 3-Phospho-D-glycerate + NAD+ <=> 3-Phosphonooxypyruvate + NADH + H+ (R01513, EC 1.1.1.95). Catalysed by D-3-phosphoglycerate dehydrogenase / 2-oxoglutarate reductase: phgdh (127518591).
2) 3-Phosphonooxypyruvate <=> O-Phospho-L-serine. O-Phospho-L-serine + 2-Oxoglutarate <=> 3-Phosphonooxypyruvate + L-Glutamate (R04173, EC 2.6.1.52). Catalysed by phosphoserine aminotransferase: psat1 (127513397).
3) O-Phospho-L-serine => L-Serine. O-Phospho-L-serine + H2O <=> L-Serine + Orthophosphate (R00582, EC 3.1.3.3). Catalysed by phosphoserine phosphatase: psph (127495401).

Cysteine biosynthesis, homocysteine + serine => cysteine (module M00338, complete in this genome)
1) L-Serine + L-Homocysteine => L-Cystathionine. L-Serine + L-Homocysteine <=> L-Cystathionine + H2O (R01290, EC 4.2.1.22). Catalysed by cystathionine beta-synthase: cbsb (127518823).
2) L-Cystathionine => L-Cysteine. L-Cystathionine + H2O <=> L-Cysteine + Ammonia + 2-Oxobutanoate (R01001, EC 4.4.1.1). Catalysed by cystathionine gamma-lyase: 127514791, 127514792.

Proline biosynthesis, glutamate => proline (module M00015, complete in this genome)
1) L-Glutamate => L-Glutamyl 5-phosphate. ATP + L-Glutamate <=> ADP + L-Glutamyl 5-phosphate (R00239, EC 2.7.2.11). Catalysed by delta-1-pyrroline-5-carboxylate synthetase: aldh18a1 (127523750).
2) L-Glutamyl 5-phosphate => L-Glutamate 5-semialdehyde. L-Glutamate 5-semialdehyde + Orthophosphate + NADP+ <=> L-Glutamyl 5-phosphate + NADPH + H+ (R03313, EC 1.2.1.41). Catalysed by delta-1-pyrroline-5-carboxylate synthetase: aldh18a1.
3) L-Glutamate 5-semialdehyde => (S)-1-Pyrroline-5-carboxylate. L-Glutamate 5-semialdehyde <=> (S)-1-Pyrroline-5-carboxylate + H2O (R03314). Non-enzymatic.
4) (S)-1-Pyrroline-5-carboxylate => L-Proline. Reaction R01251. No gene is listed for this step.

Further reactions
  3-Methyl-2-oxobutanoic acid <=> L-Valine. L-Valine + 2-Oxoglutarate <=> 3-Methyl-2-oxobutanoic acid + L-Glutamate (R01214, EC 2.6.1.42). Catalysed by branched-chain amino acid aminotransferase: bcat1 (127511343).
  (S)-3-Methyl-2-oxopentanoic acid <=> L-Isoleucine. L-Isoleucine + 2-Oxoglutarate <=> (S)-3-Methyl-2-oxopentanoic acid + L-Glutamate (R02199, EC 2.6.1.42). Catalysed by branched-chain amino acid aminotransferase: bcat1.
  L-Glutamate => N-Acetyl-L-glutamate. Acetyl-CoA + L-Glutamate <=> CoA + N-Acetyl-L-glutamate (R00259, EC 2.3.1.1). Catalysed by N-acetylglutamate synthase: nags (127509794).
  L-Threonine => 2-Oxobutanoate. L-Threonine <=> 2-Oxobutanoate + Ammonia (R00996, EC 4.3.1.19). Catalysed by threonine dehydratase: 127525240; L-serine/L-threonine ammonia-lyase: sdsl (127499011).
  N-Acetylornithine => L-Ornithine. N-Acetylornithine + H2O <=> Acetate + L-Ornithine (R00669, EC 3.5.1.14). Catalysed by aminoacylase: acy1 (127521970).
  D-Fructose 6-phosphate <=> D-Fructose 1,6-bisphosphate. ATP + D-Fructose 6-phosphate <=> ADP + D-Fructose 1,6-bisphosphate (R00756, EC 2.7.1.11). Catalysed by 6-phosphofructokinase 1: pfkpb (127500611), pfkma (127505455), pfkpa (127506244), pfkmb (127514685), pfkla (127518834), pfklb (127522865).
  D-Fructose 1,6-bisphosphate <=> D-Glyceraldehyde 3-phosphate. D-Fructose 1,6-bisphosphate <=> Glycerone phosphate + D-Glyceraldehyde 3-phosphate (R01068, EC 4.1.2.13). Catalysed by fructose-bisphosphate aldolase, class I: aldob (127494072), aldoca (127495258), aldocb (127503163), aldoaa (127508594), aldoab (127524097).
  Phenylpyruvate => L-Phenylalanine. L-Phenylalanine + 2-Oxoglutarate <=> Phenylpyruvate + L-Glutamate (R00694, EC 2.6.1.1). Catalysed by aspartate aminotransferase, cytoplasmic: got1l1 (127517547), got1 (127525092); aspartate aminotransferase, mitochondrial: got2a (127499936), got2b (127515387).
  3-(4-Hydroxyphenyl)pyruvate => L-Tyrosine. L-Tyrosine + 2-Oxoglutarate <=> 3-(4-Hydroxyphenyl)pyruvate + L-Glutamate (R00734, EC 2.6.1.1). Catalysed by aspartate aminotransferase, cytoplasmic: got1l1, got1; aspartate aminotransferase, mitochondrial: got2a, got2b.
  D-Ribose 5-phosphate => 5-Phospho-alpha-D-ribose 1-diphosphate. ATP + D-Ribose 5-phosphate <=> AMP + 5-Phospho-alpha-D-ribose 1-diphosphate (R01049, EC 2.7.6.1). Catalysed by ribose-phosphate pyrophosphokinase: prps1b (127494184), prps1a (127512979).
  Pyruvate => Oxaloacetate. ATP + Pyruvate + HCO3- <=> ADP + Orthophosphate + Oxaloacetate (R00344, EC 6.4.1.1). Catalysed by pyruvate carboxylase: pcxa (127504065), pcxb (127516207).
  L-Aspartate <=> Oxaloacetate. L-Aspartate + 2-Oxoglutarate <=> Oxaloacetate + L-Glutamate (R00355, EC 2.6.1.1). Catalysed by aspartate aminotransferase, cytoplasmic: got1l1, got1; aspartate aminotransferase, mitochondrial: got2a, got2b.
  L-Aspartate => L-Asparagine. ATP + L-Aspartate + L-Glutamine + H2O <=> AMP + Diphosphate + L-Asparagine + L-Glutamate (R00578, EC 6.3.5.4). Catalysed by asparagine synthase (glutamine-hydrolysing): asns (127500603).
  L-Glutamate => L-Glutamine. ATP + L-Glutamate + Ammonia <=> ADP + Orthophosphate + L-Glutamine (R00253, EC 6.3.1.2). Catalysed by glutamine synthetase: glula (127499809), 127504324, glulb (127514534).
  L-Threonine <=> Glycine. L-Threonine <=> Glycine + Acetaldehyde (R00751, EC 4.1.2.48). Catalysed by threonine aldolase: tha1 (127523875).
  Glycine <=> L-Serine. 5,10-Methylenetetrahydrofolate + Glycine + H2O <=> Tetrahydrofolate + L-Serine (R00945, EC 2.1.2.1). Catalysed by glycine hydroxymethyltransferase: shmt1 (127509530), shmt2 (127513883).
  L-Serine => Pyruvate. L-Serine <=> Pyruvate + Ammonia (R00220, EC 4.3.1.17, 4.3.1.19). Catalysed by threonine dehydratase: 127525240; L-serine/L-threonine ammonia-lyase: sdsl.
  2-Oxoglutarate <=> L-Glutamate. L-Alanine + 2-Oxoglutarate <=> Pyruvate + L-Glutamate (R00258, EC 2.6.1.2). Catalysed by alanine transaminase: gptl (127502342), 127503006, gpt2 (127515729), gpt (127523554), si:ch211-217a12.1 (127523951).
  L-Phenylalanine => L-Tyrosine. Tetrahydrobiopterin + L-Phenylalanine + Oxygen <=> Dihydrobiopterin + L-Tyrosine + H2O (R01795, EC 1.14.16.1). Catalysed by phenylalanine-4-hydroxylase: pah (127511005).
  L-Leucine <=> 4-Methyl-2-oxopentanoate. L-Leucine + 2-Oxoglutarate <=> 4-Methyl-2-oxopentanoate + L-Glutamate (R01090, EC 2.6.1.42). Catalysed by branched-chain amino acid aminotransferase: bcat1.

Modules complete in this genome
  Serine biosynthesis, glycerate-3P => serine (M00020)
  Urea cycle (M00029)
  Cysteine biosynthesis, homocysteine + serine => cysteine (M00338)
  Citrate cycle, first carbon oxidation, oxaloacetate => 2-oxoglutarate (M00010)
  Glycolysis, core module involving three-carbon compounds (M00002)
  PRPP biosynthesis, ribose-5P => PRPP (M00005)
  Pentose phosphate pathway, non-oxidative phase, fructose-6P => ribose-5P (M00007)
  Proline biosynthesis, glutamate => proline (M00015)
  Arginine biosynthesis, ornithine => arginine (M00844)
